2_gapfilling_blastp (AuReMe/MeneVal): D-galacturonate degradation I
Organism: an organism or community that the file does not name
4 reactions and 6 genes.

1. Altronate hydrolase
   D-altronate → H2O + 2-dehydro-3-deoxy-D-gluconate  (cytosol)
   Genes: c3849

2. 2-dehydro-3-deoxygluconokinase
   2-dehydro-3-deoxy-D-gluconate + ATP → H+ + 2-dehydro-3-deoxy-D-gluconate 6-phosphate + ADP  (cytosol)
   Genes: (c2176) or (c4337)

3. KHG/KDPG aldolase
   2-dehydro-3-deoxy-D-gluconate 6-phosphate → pyruvate + D-glyceraldehyde 3-phosphate  (cytosol)
   Genes: (c4777) or (c2263)

4. Uronate isomerase
   aldehydo-D-galacturonate ⇌ D-tagaturonate  (cytosol)
   Genes: c3850